BAI-PWY in an organism or community that the file does not name
Subsystem of R_intestinalis_L182 (cumbof/muODE), a genome-scale metabolic model of an organism or community that the file does not name. It holds 6 reactions and 4 genes.

1. BAI3OXO-OXRED-RXN (rxn19220_c0), EC 1.3.1.115
   NAD + 3-dehydrocholoyl-CoA -> H+ + NADH + 3-dehydro-delta4-choloyl-CoA  (cytosol)
   Genes: LR027880_1_3286 or LR027880_1_3733

2. 3-dehydro-bile acid Δ4,6-reductase (rxn41554_c0), EC 1.3.1.116
   H+ + NADH + 12alpha-Hydroxy-3-oxochola-4,6-dienoate -> NAD + 12-alpha-hydroxy-3 oxochol-4-enoate  (cytosol)
   Genes: LR027880_1_3286 or LR027880_1_3733

3. rxn43871_c0, EC 1.3.1.114
   H+ + NADH + 12-alpha-hydroxy-3 oxochol-4-enoate -> NAD + (5beta,12alpha)-12-hydroxy-3-oxocholan-24-oate  (cytosol)
   Genes: LR027880_1_1916 or LR027880_1_2066

4. 3-oxocholoyl-CoA 4-desaturase (rxn41945_c0), EC 1.3.1.115
   NAD + 3-dehydrochenodeoxycholoyl-CoA <-> H+ + NADH + 7alpha-hydroxy-3-oxochol-4-en-24-oyl-CoA  (cytosol)
   Genes: LR027880_1_3286 or LR027880_1_3733

5. 3-dehydro-bile acid Δ4,6-reductase (rxn90081_c0), EC 1.3.1.116
   H+ + NADH + 3-oxochol-4,6-dienoate-c0 -> NAD + 3-oxochol-4-en-24-oate-c0  (cytosol)
   Genes: LR027880_1_3286 or LR027880_1_3733

6. 3-dehydro-bile acid Δ4,6-reductase (rxn90082_c0), EC 1.3.1.114
   H+ + NADH + 3-oxochol-4-en-24-oate-c0 -> NAD + 3-Oxo-5beta-cholanate  (cytosol)
   Genes: LR027880_1_1916 or LR027880_1_2066

Genes: LR027880_1_3286, LR027880_1_3733, LR027880_1_1916, LR027880_1_2066